Pathway: Fructose and mannose metabolism - Prochlorococcus marinus subsp. marinus CCMP1375
KEGG pathway pma00051
Organism: Prochlorococcus marinus subsp. marinus CCMP1375 (Prokaryotes > Bacteria > Cyanobacteriota > Prochlorococcus)
The steps and any description are KEGG's general ones. This genome's genes are matched to them by orthology.
Class: Metabolism > Carbohydrate metabolism

GDP-L-Fuc biosynthesis, GDP-Man => GDP-L-Fuc (module M01016, complete in this genome)
1. GDP-mannose => GDP-4-dehydro-6-deoxy-D-mannose. GDP-mannose <=> GDP-4-dehydro-6-deoxy-D-mannose + H2O (R00888, EC 4.2.1.47). Catalysed by GDPmannose 4,6-dehydratase: gmd (Pro_0063).
2. GDP-4-dehydro-6-deoxy-D-mannose => GDP-L-fucose. GDP-L-fucose + NADP+ <=> GDP-4-dehydro-6-deoxy-D-mannose + NADPH + H+ (R05692, EC 1.1.1.271). Catalysed by GDP-L-fucose synthase: wcaG (Pro_0064).

Further reactions
- D-Mannose 1-phosphate => GDP-mannose. GTP + D-Mannose 1-phosphate <=> Diphosphate + GDP-mannose (R00885, EC 2.7.7.13). Catalysed by mannose-1-phosphate guanylyltransferase: GCD1 (Pro_1320); mannose-1-phosphate guanylyltransferase: manC (Pro_1765).
- D-Fructose => D-Fructose 6-phosphate. ATP + D-Fructose <=> ADP + D-Fructose 6-phosphate (R00760, EC 2.7.1.4). Catalysed by fructokinase: rbsK (Pro_1788).
- D-Fructose 1,6-bisphosphate => D-Fructose 6-phosphate. D-Fructose 1,6-bisphosphate + H2O <=> D-Fructose 6-phosphate + Orthophosphate (R00762, EC 3.1.3.11). Catalysed by fructose-1,6-bisphosphatase II / sedoheptulose-1,7-bisphosphatase: glpX (Pro_0840).
- D-Fructose 1,6-bisphosphate <=> D-Glyceraldehyde 3-phosphate. D-Fructose 1,6-bisphosphate <=> Glycerone phosphate + D-Glyceraldehyde 3-phosphate (R01068, EC 4.1.2.13). Catalysed by fructose-bisphosphate aldolase, class I: fda (Pro_0856); fructose-bisphosphate aldolase, class II: cbbA (Pro_0855).
- D-Glyceraldehyde 3-phosphate <=> Glycerone phosphate (R01015, EC 5.3.1.1). Catalysed by triosephosphate isomerase (TIM): tpi (Pro_0901).
- D-Fructose 1-phosphate <=> Glycerone phosphate + D-Glyceraldehyde (R02568, EC 4.1.2.13). Catalysed by fructose-bisphosphate aldolase, class I: fda; fructose-bisphosphate aldolase, class II: cbbA.
- 2-(alpha-D-Mannosyl)-3-phosphoglycerate => 2-O-(alpha-D-Mannosyl)-D-glycerate. 2-(alpha-D-Mannosyl)-3-phosphoglycerate + H2O <=> 2-O-(alpha-D-Mannosyl)-D-glycerate + Orthophosphate (R05790, EC 3.1.3.70). Catalysed by mannosyl-3-phosphoglycerate phosphatase: Pro_0729.

Modules complete in this genome
- GDP-L-Fuc biosynthesis, GDP-Man => GDP-L-Fuc (M01016)
